# Taurine and hypotaurine metabolism - Buchnera aphidicola Bp (Baizongia pistaciae)
KEGG pathway bab00430
Organism: Buchnera aphidicola Bp (Baizongia pistaciae) (Prokaryotes > Bacteria > Enterobacteria > Buchnera)
The steps and any description are KEGG's general ones. This genome's genes are matched to them by orthology.
Class: Metabolism > Metabolism of other amino acids

Phosphate acetyltransferase-acetate kinase pathway, acetyl-CoA => acetate (module M00579, complete in this genome)
1. Acetyl-CoA <=> Acetyl phosphate. Acetyl-CoA + Orthophosphate <=> CoA + Acetyl phosphate (R00230, EC 2.3.1.8). Catalysed by phosphate acetyltransferase: pta (bbp_165).
2. Acetyl phosphate <=> Acetate. ATP + Acetate <=> ADP + Acetyl phosphate (R00315, EC 2.7.2.1). Catalysed by acetate kinase: ackA (bbp_164).

Modules complete in this genome
* Phosphate acetyltransferase-acetate kinase pathway, acetyl-CoA => acetate (M00579)
